A KEGG organism pathway
Organism: Petromyzon marinus (sea lamprey) (Eukaryotes > Animals > other Vertebrates > Jawless fishes)
Derived from the reference map by orthology, which does not show that the pathway is active here.

Reaction sequence 1
1) L-Tryptophan => L-Formylkynurenine. L-Tryptophan + Oxygen <=> L-Formylkynurenine (R00678, EC 1.13.11.11, 1.13.11.52). Catalysed by tryptophan 2,3-dioxygenase: TDO2 (116942822); indoleamine 2,3-dioxygenase: 116940531.
2) L-Formylkynurenine => L-Kynurenine. L-Formylkynurenine + H2O <=> Formate + L-Kynurenine (R01959, EC 3.5.1.9). Catalysed by arylformamidase: AFMID (116944938).
3) L-Kynurenine => 3-Hydroxy-L-kynurenine. L-Kynurenine + Oxygen + NADPH + H+ <=> 3-Hydroxy-L-kynurenine + NADP+ + H2O (R01960, EC 1.14.13.9). Catalysed by kynurenine 3-monooxygenase: KMO (116947739).
4) 3-Hydroxy-L-kynurenine => 3-Hydroxyanthranilate. 3-Hydroxy-L-kynurenine + H2O <=> 3-Hydroxyanthranilate + L-Alanine (R02668, EC 3.7.1.3). Catalysed by kynureninase: KYNU (116943720).
5) 3-Hydroxyanthranilate => 2-Amino-3-carboxymuconate semialdehyde. 3-Hydroxyanthranilate + Oxygen <=> 2-Amino-3-carboxymuconate semialdehyde (R02665, EC 1.13.11.6). Catalysed by 3-hydroxyanthranilate 3,4-dioxygenase: HAAO (116947726).
6) 2-Amino-3-carboxymuconate semialdehyde => Quinolinate. Quinolinate + H2O <=> 2-Amino-3-carboxymuconate semialdehyde (R04293). Non-enzymatic.
7) Quinolinate => Nicotinate D-ribonucleotide. Nicotinate D-ribonucleotide + Diphosphate + CO2 <=> Quinolinate + 5-Phospho-alpha-D-ribose 1-diphosphate (R03348, EC 2.4.2.19). Catalysed by nicotinate-nucleotide pyrophosphorylase (carboxylating): QPRT (116950218).
8) Nicotinate D-ribonucleotide => Deamino-NAD+. ATP + Nicotinate D-ribonucleotide <=> Diphosphate + Deamino-NAD+ (R03005, EC 2.7.7.1, 2.7.7.18). Catalysed by nicotinamide mononucleotide adenylyltransferase: 116944449, NMNAT2 (116944912), 116955438.
9) Deamino-NAD+ => NAD+. ATP + Deamino-NAD+ + L-Glutamine + H2O <=> AMP + Diphosphate + NAD+ + L-Glutamate (R00257, EC 6.3.5.1). Catalysed by NAD+ synthase (glutamine-hydrolysing): NADSYN1 (116956385).

Reaction sequence 2 (genes listed for only part of it)
1) 4-Hydroxybenzoate + all-trans-Polyprenyl diphosphate => 4-Hydroxy-3-polyprenylbenzoate. all-trans-Polyprenyl diphosphate + 4-Hydroxybenzoate <=> 4-Hydroxy-3-polyprenylbenzoate + Diphosphate (R05000, EC 2.5.1.39). Catalysed by 4-hydroxybenzoate polyprenyltransferase: COQ2 (116943579).
2) 4-Hydroxy-3-polyprenylbenzoate => 3,4-Dihydroxy-5-polyprenylbenzoate. 4-Hydroxy-3-polyprenylbenzoate + 2 Reduced [2Fe-2S] ferredoxin + Oxygen + 2 H+ <=> 3,4-Dihydroxy-5-polyprenylbenzoate + 2 Oxidized [2Fe-2S] ferredoxin + H2O (R08770, EC 1.14.15.45). Catalysed by 4-hydroxy-3-polyprenylbenzoate 5-hydroxylase / 2-methoxy-6-polyprenylphenol 4-hydroxylase: COQ6 (116939560).
3) 3,4-Dihydroxy-5-polyprenylbenzoate => 3-Methoxy-4-hydroxy-5-polyprenylbenzoate. 3,4-Dihydroxy-5-polyprenylbenzoate + S-Adenosyl-L-methionine <=> 3-Methoxy-4-hydroxy-5-polyprenylbenzoate + S-Adenosyl-L-homocysteine (R08771, EC 2.1.1.114). Catalysed by polyprenyldihydroxybenzoate methyltransferase / 3-demethylubiquinol 3-O-methyltransferase: COQ3 (116952949).
4) 3-Methoxy-4-hydroxy-5-polyprenylbenzoate => 2-Polyprenyl-6-methoxyphenol. 3-Methoxy-4-hydroxy-5-polyprenylbenzoate <=> 2-Polyprenyl-6-methoxyphenol + CO2 (R08772, EC 4.1.1.130). Catalysed by 4-hydroxy-3-methoxy-5-polyprenylbenzoate decarboxylase: COQ4 (116957440).
5) 2-Polyprenyl-6-methoxyphenol => 2-Methoxy-6-all-trans-polyprenyl-1,4-benzoquinol. 2-Polyprenyl-6-methoxyphenol + 2 Reduced [2Fe-2S] ferredoxin + Oxygen + 2 H+ <=> 2-Methoxy-6-all-trans-polyprenyl-1,4-benzoquinol + 2 Oxidized [2Fe-2S] ferredoxin + H2O (R13426, EC 1.14.15.46). Catalysed by 4-hydroxy-3-polyprenylbenzoate 5-hydroxylase / 2-methoxy-6-polyprenylphenol 4-hydroxylase: COQ6.
6) 2-Methoxy-6-all-trans-polyprenyl-1,4-benzoquinol => 5-Methoxy-2-methyl-3-(all-trans-polyprenyl)benzene-1,4-diol. S-Adenosyl-L-methionine + 2-Methoxy-6-all-trans-polyprenyl-1,4-benzoquinol <=> S-Adenosyl-L-homocysteine + 5-Methoxy-2-methyl-3-(all-trans-polyprenyl)benzene-1,4-diol (R09737, EC 2.1.1.201). Catalysed by 2-methoxy-6-polyprenyl-1,4-benzoquinol methylase: COQ5 (116939199).
7) 5-Methoxy-2-methyl-3-(all-trans-polyprenyl)benzene-1,4-diol => 2-Polyprenyl-3-methyl-6-methoxy-1,4-benzoquinone. Reaction R13456. No gene is listed for this step.
8) 2-Polyprenyl-3-methyl-6-methoxy-1,4-benzoquinone => 2-Polyprenyl-3-methyl-5-hydroxy-6-methoxy-1,4-benzoquinone. 2-Polyprenyl-3-methyl-6-methoxy-1,4-benzoquinone + NADH + Oxygen <=> 2-Polyprenyl-3-methyl-5-hydroxy-6-methoxy-1,4-benzoquinone + NAD+ + H2O (R13408, EC 1.14.13.253). Catalysed by 3-demethoxyubiquinone 3-hydroxylase (NADH): COQ7 (116951532).
9) 2-Polyprenyl-3-methyl-5-hydroxy-6-methoxy-1,4-benzoquinone => Ubiquinone. 2-Polyprenyl-3-methyl-5-hydroxy-6-methoxy-1,4-benzoquinone + S-Adenosyl-L-methionine <=> Ubiquinone + S-Adenosyl-L-homocysteine (R08781, EC 2.1.1.64). Catalysed by polyprenyldihydroxybenzoate methyltransferase / 3-demethylubiquinol 3-O-methyltransferase: COQ3.

Reaction sequence 3
1) D-Glucose 1-phosphate => UDP-glucose. UTP + D-Glucose 1-phosphate <=> Diphosphate + UDP-glucose (R00289, EC 2.7.7.9). Catalysed by UTP--glucose-1-phosphate uridylyltransferase: 116947883, UGP2 (116953835).
2) UDP-glucose => UDP-glucuronate. UDP-glucose + H2O + 2 NAD+ <=> UDP-glucuronate + 2 NADH + 2 H+ (R00286, EC 1.1.1.22). Catalysed by UDPglucose 6-dehydrogenase: UGDH (116942870), 116955750.
3) UDP-glucuronate => beta-D-Glucuronoside. UDP-glucuronate + ROH <=> UDP + beta-D-Glucuronoside (R01383, EC 2.4.1.17). Catalysed by glucuronosyltransferase: 116944298, 116948781, 116948796, 116948803, 116957477, 116957478, 116957488.
4) beta-D-Glucuronoside => D-Glucuronate. H2O + beta-D-Glucuronoside <=> D-Glucuronate + Alcohol (R01478, EC 3.2.1.31). Catalysed by beta-glucuronidase: GUSB (116939184).
5) D-Glucuronate => L-Gulonate. L-Gulonate + NADP+ <=> D-Glucuronate + NADPH + H+ (R01481, EC 1.1.1.2). Catalysed by alcohol dehydrogenase (NADP+): AKR1A1 (116948962).
6) L-Gulonate => L-Gulono-1,4-lactone. L-Gulono-1,4-lactone + H2O <=> L-Gulonate (R02933, EC 3.1.1.17). Catalysed by gluconolactonase: RGN (116955676).
7) L-Gulono-1,4-lactone => Ascorbate. L-Gulono-1,4-lactone + Oxygen <=> L-xylo-Hexulonolactone + Hydrogen peroxide (R03184, EC 1.1.3.8). Catalysed by L-gulonolactone oxidase: 116941749. Then: Ascorbate <=> L-xylo-Hexulonolactone (R00647). Non-enzymatic. Alternatively: L-Gulono-1,4-lactone + Oxygen <=> Ascorbate + Hydrogen peroxide (R10053, EC 1.1.3.8). Catalysed by L-gulonolactone oxidase: 116941749.

Reaction sequence 4
1) IMP => N6-(1,2-Dicarboxyethyl)-AMP. GTP + IMP + L-Aspartate <=> GDP + Orthophosphate + N6-(1,2-Dicarboxyethyl)-AMP (R01135, EC 6.3.4.4). Catalysed by adenylosuccinate synthase: ADSS2 (116939764).
2) N6-(1,2-Dicarboxyethyl)-AMP => AMP. N6-(1,2-Dicarboxyethyl)-AMP <=> Fumarate + AMP (R01083, EC 4.3.2.2). Catalysed by adenylosuccinate lyase: ADSL (116956470).
3) AMP => ADP. ATP + AMP <=> 2 ADP (R00127, EC 2.7.4.3). Catalysed by adenylate kinase: AK7 (116939780), 116944829, AK2 (116945102), 116945880, 116953095, AK8 (116955372); adenylate kinase: AK6 (116939675); adenylate/nucleoside-diphosphate kinase: AK9 (116937926). Alternatively: Nucleoside triphosphate + AMP <=> NDP + ADP (R00333, EC 2.7.4.10). Catalysed by nucleoside-triphosphate--adenylate kinase: AK3 (116943502), 116951923.
4) ADP => ATP. ATP + NDP <=> ADP + Nucleoside triphosphate (R00331, EC 2.7.4.6). Catalysed by nucleoside-diphosphate kinase: 103091858, 116938091, NME6 (116945460), NME7 (116957151); adenylate/nucleoside-diphosphate kinase: AK9.

Reaction sequence 5
1) UMP <=> UDP. ATP + UMP <=> ADP + UDP (R00158, EC 2.7.4.14). Catalysed by UMP-CMP kinase: CMPK1 (116942131), 116950302; UMP-CMP kinase 2, mitochondrial: CMPK2 (116945134).
2) UDP <=> UTP. ATP + UDP <=> ADP + UTP (R00156, EC 2.7.4.6). Catalysed by nucleoside-diphosphate kinase: 103091858, 116938091, NME6, NME7; adenylate/nucleoside-diphosphate kinase: AK9.
3) UTP => CTP. ATP + UTP + Ammonia <=> ADP + Orthophosphate + CTP (R00571, EC 6.3.4.2). Catalysed by CTP synthase: 116936942. Alternatively: ATP + UTP + L-Glutamine + H2O <=> ADP + Orthophosphate + CTP + L-Glutamate (R00573, EC 6.3.4.2). Catalysed by CTP synthase: 116936942.
4) CTP <=> CDP. ATP + CDP <=> ADP + CTP (R00570, EC 2.7.4.6). Catalysed by nucleoside-diphosphate kinase: 103091858, 116938091, NME6, NME7; adenylate/nucleoside-diphosphate kinase: AK9.

Reaction sequence 6
1) Tetrahydrofolate => 5,10-Methylenetetrahydrofolate. 5,10-Methylenetetrahydrofolate + Glycine + H2O <=> Tetrahydrofolate + L-Serine (R00945, EC 2.1.2.1). Catalysed by glycine hydroxymethyltransferase: SHMT2 (116938591), SHMT1 (116951505).
2) 5,10-Methylenetetrahydrofolate <=> 5,10-Methenyltetrahydrofolate. 5,10-Methylenetetrahydrofolate + NADP+ <=> 5,10-Methenyltetrahydrofolate + NADPH (R01220, EC 1.5.1.5). Catalysed by methylenetetrahydrofolate dehydrogenase (NADP+) / methenyltetrahydrofolate cyclohydrolase / formyltetrahydrofolate synthetase: 116953991, MTHFD1 (116954031). Alternatively: 5,10-Methylenetetrahydrofolate + NAD+ <=> 5,10-Methenyltetrahydrofolate + NADH (R01218, EC 1.5.1.15). Catalysed by methylenetetrahydrofolate dehydrogenase(NAD+) / 5,10-methenyltetrahydrofolate cyclohydrolase: 116944502.
3) 5,10-Methenyltetrahydrofolate <=> 10-Formyltetrahydrofolate. 5,10-Methenyltetrahydrofolate + H2O <=> 10-Formyltetrahydrofolate + H+ (R01655, EC 3.5.4.9). Catalysed by methylenetetrahydrofolate dehydrogenase (NADP+) / methenyltetrahydrofolate cyclohydrolase / formyltetrahydrofolate synthetase: 116953991, MTHFD1; methylenetetrahydrofolate dehydrogenase(NAD+) / 5,10-methenyltetrahydrofolate cyclohydrolase: 116944502.
4) 10-Formyltetrahydrofolate => Tetrahydrofolate. Tetrahydrofolate + Formate + ATP <=> ADP + Orthophosphate + 10-Formyltetrahydrofolate (R00943, EC 6.3.4.3). Catalysed by methylenetetrahydrofolate dehydrogenase (NADP+) / methenyltetrahydrofolate cyclohydrolase / formyltetrahydrofolate synthetase: 116953991, MTHFD1.

Reaction sequence 7
1) GTP => (8S)-3',8-Cyclo-7,8-dihydroguanosine 5'-triphosphate. GTP + S-Adenosyl-L-methionine + Reduced acceptor <=> (8S)-3',8-Cyclo-7,8-dihydroguanosine 5'-triphosphate + 5'-Deoxyadenosine + L-Methionine + Acceptor (R09394, EC 4.1.99.22). Catalysed by GTP 3',8-cyclase / cyclic pyranopterin monophosphate synthase: MOCS1 (116939492).
2) (8S)-3',8-Cyclo-7,8-dihydroguanosine 5'-triphosphate => Precursor Z. (8S)-3',8-Cyclo-7,8-dihydroguanosine 5'-triphosphate + H2O <=> Precursor Z + Diphosphate (R11372, EC 4.6.1.17). Catalysed by GTP 3',8-cyclase / cyclic pyranopterin monophosphate synthase: MOCS1.
3) Precursor Z => Molybdopterin. Precursor Z + 2 Thiocarboxy-[sulfur-carrier protein] <=> Molybdopterin + 2 Sulfur-carrier protein (R09395, EC 2.8.1.12). Catalysed by molybdopterin synthase catalytic subunit: 116942139.
4) Molybdopterin => Adenylated molybdopterin. ATP + Molybdopterin <=> Diphosphate + Adenylated molybdopterin (R09726, EC 2.7.7.75). Catalysed by gephyrin: 116939339, GPHN (116948514).
5) Adenylated molybdopterin => Molybdoenzyme molybdenum cofactor. Adenylated molybdopterin + Molybdate <=> Molybdoenzyme molybdenum cofactor + AMP + H2O (R09735, EC 2.10.1.1). Catalysed by gephyrin: 116939339, GPHN.

Reaction sequence 8
1) Octanoyl-[acp] => [Glycine cleavage system H]-N6-octanoyl-L-lysine. Octanoyl-[acp] + Glycine cleavage system H <=> [Glycine cleavage system H]-N6-octanoyl-L-lysine + Acyl-carrier protein (R12428, EC 2.3.1.181). Catalysed by lipoyl(octanoyl) transferase 2: LIPT2 (116952566).
2) [Glycine cleavage system H]-N6-octanoyl-L-lysine => Dihydrolipoylprotein. [Glycine cleavage system H]-N6-octanoyl-L-lysine + [Fe-S] cluster scaffold protein carrying a [4Fe-4S]2+ cluster + 2 S-Adenosyl-L-methionine + 2 Reduced [2Fe-2S] ferredoxin + 8 H+ <=> Dihydrolipoylprotein + [Fe-S] cluster scaffold protein + 2 Hydrogen sulfide + 4 Fe2+ + 2 L-Methionine + 2 5'-Deoxyadenosine + 2 Oxidized [2Fe-2S] ferredoxin (R12424, EC 2.8.1.8). Catalysed by lipoyl synthase: LIAS (116942871).
3) Dihydrolipoylprotein => Enzyme N6-(dihydrolipoyl)lysine. Dihydrolipoylprotein + Lipoyl-carrier protein E2 <=> Glycine cleavage system H + Enzyme N6-(dihydrolipoyl)lysine (R12432, EC 2.3.1.204). Catalysed by lipoyltransferase 1: LIPT1 (116943014).

Reaction sequence 9
1) L-Glutamate => gamma-L-Glutamyl-L-cysteine. ATP + L-Glutamate + L-Cysteine <=> ADP + Orthophosphate + gamma-L-Glutamyl-L-cysteine (R00894, EC 6.3.2.2). Catalysed by glutamate---cysteine ligase catalytic subunit: GCLC (116941682), 116953902, 116958574; glutamate---cysteine ligase regulatory subunit: GCLM (116944869).
2) gamma-L-Glutamyl-L-cysteine => Glutathione. ATP + gamma-L-Glutamyl-L-cysteine + Glycine <=> ADP + Orthophosphate + Glutathione (R00497, EC 6.3.2.3). Catalysed by glutathione synthase: GSS (116952138).

Reaction sequence 10 (genes listed for only part of it)
1) L-Glutamate => L-Glutamyl-tRNA(Glu). tRNA(Glu) + L-Glutamate + ATP <=> L-Glutamyl-tRNA(Glu) + Diphosphate + AMP (R05578, EC 6.1.1.17). Catalysed by bifunctional glutamyl/prolyl-tRNA synthetase: EPRS1 (116939581).
2) L-Glutamyl-tRNA(Glu) => (S)-4-Amino-5-oxopentanoate. Reaction R04109. No gene is listed for this step.
3) (S)-4-Amino-5-oxopentanoate => 5-Aminolevulinate. Reaction R02272. No gene is listed for this step.
4) 5-Aminolevulinate => Porphobilinogen. 2 5-Aminolevulinate <=> Porphobilinogen + 2 H2O (R00036, EC 4.2.1.24). Catalysed by porphobilinogen synthase: ALAD (116957430).
5) Porphobilinogen => Hydroxymethylbilane. 4 Porphobilinogen + H2O <=> Hydroxymethylbilane + 4 Ammonia (R00084, EC 2.5.1.61). Catalysed by hydroxymethylbilane synthase: HMBS (116948109).
6) Hydroxymethylbilane => Uroporphyrinogen III. Reaction R03165. No gene is listed for this step.
7) Uroporphyrinogen III => Coproporphyrinogen III. Uroporphyrinogen III <=> Coproporphyrinogen III + 4 CO2 (R03197, EC 4.1.1.37). Catalysed by uroporphyrinogen decarboxylase: UROD (116951998).
8) Coproporphyrinogen III => Protoporphyrinogen IX. Coproporphyrinogen III + Oxygen <=> Protoporphyrinogen IX + 2 CO2 + 2 H2O (R03220, EC 1.3.3.3). Catalysed by coproporphyrinogen III oxidase: CPOX (116958172).
9) Protoporphyrinogen IX => Protoporphyrin. Protoporphyrinogen IX + 3 Oxygen <=> Protoporphyrin + 3 Hydrogen peroxide (R03222, EC 1.3.3.4). Catalysed by protoporphyrinogen/coproporphyrinogen III oxidase: PPOX (116955895).
10) Protoporphyrin => Heme. Protoporphyrin + Fe2+ <=> Heme + 2 H+ (R00310, EC 4.98.1.1). Catalysed by protoporphyrin/coproporphyrin ferrochelatase: FECH (116942202).

Reaction sequence 11
1) L-Glutamine => Carbamoyl phosphate. 2 ATP + L-Glutamine + HCO3- + H2O <=> 2 ADP + Orthophosphate + L-Glutamate + Carbamoyl phosphate (R00575, EC 6.3.5.5). Catalysed by carbamoyl-phosphate synthase / aspartate carbamoyltransferase / dihydroorotase: CAD (116953099).
2) Carbamoyl phosphate => N-Carbamoyl-L-aspartate. Carbamoyl phosphate + L-Aspartate <=> Orthophosphate + N-Carbamoyl-L-aspartate (R01397, EC 2.1.3.2). Catalysed by carbamoyl-phosphate synthase / aspartate carbamoyltransferase / dihydroorotase: CAD.
3) N-Carbamoyl-L-aspartate => (S)-Dihydroorotate. (S)-Dihydroorotate + H2O <=> N-Carbamoyl-L-aspartate (R01993, EC 3.5.2.3). Catalysed by carbamoyl-phosphate synthase / aspartate carbamoyltransferase / dihydroorotase: CAD.
4) (S)-Dihydroorotate => Orotate. (S)-Dihydroorotate + Quinone <=> Orotate + Hydroquinone (R01868, EC 1.3.5.2). Catalysed by dihydroorotate dehydrogenase: DHODH (116945833).
5) Orotate + 5-Phospho-alpha-D-ribose 1-diphosphate => Orotidine 5'-phosphate. Orotidine 5'-phosphate + Diphosphate <=> Orotate + 5-Phospho-alpha-D-ribose 1-diphosphate (R01870, EC 2.4.2.10). Catalysed by uridine monophosphate synthetase: UMPS (116953230).
6) Orotidine 5'-phosphate => UMP. Orotidine 5'-phosphate <=> UMP + CO2 (R00965, EC 4.1.1.23). Catalysed by uridine monophosphate synthetase: UMPS.

Reaction sequence 12 (genes listed for only part of it)
1) L-Aspartate => Iminoaspartate. L-Aspartate + NAD+ <=> Iminoaspartate + NADH + H+ (R07410, EC 1.4.1.21). Catalysed by aspartate dehydrogenase: ASPDH (116945529). Alternatively: L-Aspartate + NADP+ <=> Iminoaspartate + NADPH + H+ (R07407, EC 1.4.1.21). Catalysed by aspartate dehydrogenase: ASPDH.
2) Iminoaspartate => Quinolinate. Reaction R04292. No gene is listed for this step.
3) Quinolinate => Nicotinate D-ribonucleotide. Reaction R03348 (QPRT), as in step 7 of reaction sequence 1.
4) Nicotinate D-ribonucleotide => Deamino-NAD+. Reaction R03005 (116944449, NMNAT2, 116955438), as in step 8 of reaction sequence 1.
5) Deamino-NAD+ => NAD+. Reaction R00257 (NADSYN1), as in step 9 of reaction sequence 1.

Reaction sequence 13 (genes listed for only part of it)
1) L-Glutamyl-tRNA(Glu) => (S)-4-Amino-5-oxopentanoate. Reaction R04109. No gene is listed for this step.
2) (S)-4-Amino-5-oxopentanoate => 5-Aminolevulinate. Reaction R02272. No gene is listed for this step.
3) 5-Aminolevulinate => Porphobilinogen. Reaction R00036 (ALAD), as in step 4 of reaction sequence 10.
4) Porphobilinogen => Hydroxymethylbilane. Reaction R00084 (HMBS), as in step 5 of reaction sequence 10.
5) Hydroxymethylbilane => Uroporphyrinogen III. Reaction R03165. No gene is listed for this step.
6) Uroporphyrinogen III => Coproporphyrinogen III. Reaction R03197 (UROD), as in step 7 of reaction sequence 10.
7) Coproporphyrinogen III => Coproporphyrin III. Coproporphyrinogen III + 3 Oxygen <=> Coproporphyrin III + 3 Hydrogen peroxide (R04178, EC 1.3.3.15). Catalysed by protoporphyrinogen/coproporphyrinogen III oxidase: PPOX.
8) Coproporphyrin III => Fe-coproporphyrin III. Fe-coproporphyrin III + 2 H+ <=> Coproporphyrin III + Fe2+ (R11329, EC 4.99.1.9). Catalysed by protoporphyrin/coproporphyrin ferrochelatase: FECH.
9) Fe-coproporphyrin III => Heme. Reaction R11522. No gene is listed for this step.

Reaction sequence 14
1) Octanoyl-[acp] => [Lipoyl-carrier protein E2]-N6-octanoyl-L-lysine. Octanoyl-[acp] + Lipoyl-carrier protein E2 <=> [Lipoyl-carrier protein E2]-N6-octanoyl-L-lysine + Acyl-carrier protein (R12427, EC 2.3.1.181). Catalysed by lipoyltransferase 1: LIPT1.
2) [Lipoyl-carrier protein E2]-N6-octanoyl-L-lysine => Enzyme N6-(dihydrolipoyl)lysine. [Lipoyl-carrier protein E2]-N6-octanoyl-L-lysine + [Fe-S] cluster scaffold protein carrying a [4Fe-4S]2+ cluster + 2 S-Adenosyl-L-methionine + 2 Reduced [2Fe-2S] ferredoxin + 8 H+ <=> Enzyme N6-(dihydrolipoyl)lysine + [Fe-S] cluster scaffold protein + 2 Hydrogen sulfide + 4 Fe2+ + 2 L-Methionine + 2 5'-Deoxyadenosine + 2 Oxidized [2Fe-2S] ferredoxin (R12423, EC 2.8.1.8). Catalysed by lipoyl synthase: LIAS.
3) From the substrate of step 1: Octanoyl-[acp] => [Glycine cleavage system H]-N6-octanoyl-L-lysine. Reaction R12428 (LIPT2), as in step 1 of reaction sequence 8.
4) [Glycine cleavage system H]-N6-octanoyl-L-lysine => Dihydrolipoylprotein. Reaction R12424 (LIAS), as in step 2 of reaction sequence 8.

Further reactions
* Malonyl-[acp] methyl ester => 3-Ketoglutaryl-[acp] methyl ester. Malonyl-[acp] methyl ester + Malonyl-[acyl-carrier protein] <=> 3-Ketoglutaryl-[acp] methyl ester + CO2 + Acyl-carrier protein (R10115, EC 2.3.1.179). Catalysed by 3-oxoacyl-[acyl-carrier-protein] synthase II: OXSM (116954768).
* Glutaryl-[acp] methyl ester => 3-Ketopimeloyl-[acp] methyl ester. Glutaryl-[acp] methyl ester + Malonyl-[acyl-carrier protein] <=> 3-Ketopimeloyl-[acp] methyl ester + CO2 + Acyl-carrier protein (R10119, EC 2.3.1.179). Catalysed by 3-oxoacyl-[acyl-carrier-protein] synthase II: OXSM.
* Riboflavin => FMN. ATP + Riboflavin <=> ADP + FMN (R00549, EC 2.7.1.26). Catalysed by riboflavin kinase: RFK (116953657).
* FMN => FAD. ATP + FMN <=> Diphosphate + FAD (R00161, EC 2.7.7.2). Catalysed by FAD synthetase: 116940090, 116953621.
* 5-Methoxy-2-methyl-3-(all-trans-polyprenyl)benzene-1,4-diol => 3-Demethylubiquinol. 5-Methoxy-2-methyl-3-(all-trans-polyprenyl)benzene-1,4-diol + Reduced acceptor + Oxygen <=> 3-Demethylubiquinol + Acceptor + H2O (R12067, EC 1.14.99.60). Catalysed by 3-demethoxyubiquinol 3-hydroxylase: COQ7.
* Cob(II)yrinate a,c diamide => Adenosyl cobyrinate a,c diamide. 2 ATP + 2 Cob(II)yrinate a,c diamide + [Reduced NADPH---hemoprotein reductase] <=> 2 Triphosphate + 2 Adenosyl cobyrinate a,c diamide + [Oxidized NADPH---hemoprotein reductase] (R12184, EC 2.5.1.17). Catalysed by cob(I)alamin adenosyltransferase: MMAB (116951865).
* D-Fructose 6-phosphate => D-Mannose 6-phosphate. D-Mannose 6-phosphate <=> D-Fructose 6-phosphate (R00772, EC 5.3.1.8). Catalysed by mannose-6-phosphate isomerase: MPI (116953138).
* D-Mannose 6-phosphate <=> D-Mannose 1-phosphate (R01818, EC 5.4.2.8). Catalysed by phosphomannomutase: 116956609.
* D-Mannose 1-phosphate => GDP-mannose. GTP + D-Mannose 1-phosphate <=> Diphosphate + GDP-mannose (R00885, EC 2.7.7.13). Catalysed by mannose-1-phosphate guanylyltransferase: GMPPB (116942424), GMPPA (116947000).
* Glycine => 5-Aminolevulinate. Succinyl-CoA + Glycine <=> 5-Aminolevulinate + CoA + CO2 (R00830, EC 2.3.1.37). Catalysed by 5-aminolevulinate synthase: 116949309.
* Dihydropteroate => Dihydrofolate. ATP + Dihydropteroate + L-Glutamate <=> ADP + Orthophosphate + Dihydrofolate (R02237, EC 6.3.2.17). Catalysed by folylpolyglutamate synthase: FPGS (116944825).
* Dihydrofolate <=> Tetrahydrofolate. Tetrahydrofolate + NAD+ <=> Dihydrofolate + NADH + H+ (R00936, EC 1.5.1.3). Catalysed by dihydrofolate reductase: DHFR (116953564).
* Dihydrofolate <=> Tetrahydrofolate. Tetrahydrofolate + NADP+ <=> Dihydrofolate + NADPH + H+ (R00939, EC 1.5.1.3). Catalysed by dihydrofolate reductase: DHFR.
* Pyridoxine phosphate => Pyridoxal phosphate. Pyridoxine phosphate + Oxygen <=> Hydrogen peroxide + Pyridoxal phosphate (R00278, EC 1.4.3.5). Catalysed by pyridoxamine 5'-phosphate oxidase: PNPO (116940790).
* (R)-4'-Phosphopantothenoyl-L-cysteine => Pantetheine 4'-phosphate. (R)-4'-Phosphopantothenoyl-L-cysteine <=> Pantetheine 4'-phosphate + CO2 (R03269, EC 4.1.1.36). Catalysed by phosphopantothenoylcysteine decarboxylase: PPCDC (116953653).
* Pantetheine 4'-phosphate => Dephospho-CoA. ATP + Pantetheine 4'-phosphate <=> Diphosphate + Dephospho-CoA (R03035, EC 2.7.7.3). Catalysed by phosphopantetheine adenylyltransferase / dephospho-CoA kinase: COASY (116948573).
* Thiamin monophosphate => Thiamine. Thiamin monophosphate + H2O <=> Thiamine + Orthophosphate (R02135, EC 3.1.3.1). Catalysed by alkaline phosphatase: ALPL (116938462), 116948083.
* Thiamine => Thiamin diphosphate. ATP + Thiamine <=> AMP + Thiamin diphosphate (R00619, EC 2.7.6.2). Catalysed by thiamine pyrophosphokinase: TPK1 (116941021).
* L-Valine <=> 3-Methyl-2-oxobutanoic acid. L-Valine + 2-Oxoglutarate <=> 3-Methyl-2-oxobutanoic acid + L-Glutamate (R01214, EC 2.6.1.42). Catalysed by branched-chain amino acid aminotransferase: 116944439.
* Pantothenate => D-4'-Phosphopantothenate. ATP + Pantothenate <=> ADP + D-4'-Phosphopantothenate (R03018, EC 2.7.1.33). Catalysed by type II pantothenate kinase: 116940666, 116947394.
* Dephospho-CoA => CoA. ATP + Dephospho-CoA <=> ADP + CoA (R00130, EC 2.7.1.24). Catalysed by phosphopantetheine adenylyltransferase / dephospho-CoA kinase: COASY.
* 3-Aminopropanal => beta-Alanine. 3-Aminopropanal + NAD+ + H2O <=> beta-Alanine + NADH + H+ (R00904, EC 1.2.1.3). Catalysed by aldehyde dehydrogenase (NAD+): 116936860, 116937977, 116939079, ALDH16A1 (116944424), 116958558.
* 7,8-Dihydroneopterin 3'-triphosphate => 7,8-Dihydroneopterin. 7,8-Dihydroneopterin 3'-triphosphate + 3 H2O <=> 7,8-Dihydroneopterin + 3 Orthophosphate (R04620, EC 3.1.3.1). Catalysed by alkaline phosphatase: ALPL, 116948083.
* Phylloquinol => Vitamin K1 epoxide. Gla protein + Vitamin K1 epoxide + H2O <=> Gla protein precursor + Phylloquinol + CO2 + Oxygen (R05144, EC 4.1.1.90). Catalysed by vitamin K-dependent gamma-carboxylase: GGCX (116956866).
* Vitamin K1 epoxide => Phylloquinone. Phylloquinone + Oxidized dithiothreitol + H2O <=> Vitamin K1 epoxide + Dithiothreitol (R03511, EC 1.17.4.4). Catalysed by vitamin-K-epoxide reductase (warfarin-sensitive): 116936876, 116939185.
* Phylloquinone => Phylloquinol. Phylloquinone + NADH + H+ <=> Phylloquinol + NAD+ (R03816, EC 1.6.5.2). Catalysed by NAD(P)H dehydrogenase (quinone): 116946016.
* Heme => Heme O. Heme + H2O + trans,trans-Farnesyl diphosphate <=> Heme O + Diphosphate (R07411, EC 2.5.1.141). Catalysed by heme o synthase: COX10 (116955099).
* GTP => 7,8-Dihydroneopterin 3'-triphosphate. GTP + H2O <=> 7,8-Dihydroneopterin 3'-triphosphate + Formate (R00424, EC 3.5.4.16). Catalysed by GTP cyclohydrolase IA: GCH1 (116939627).
* 7,8-Dihydroneopterin 3'-triphosphate => 6-Pyruvoyltetrahydropterin. 7,8-Dihydroneopterin 3'-triphosphate <=> 6-Pyruvoyltetrahydropterin + Triphosphate (R04286, EC 4.2.3.12). Catalysed by 6-pyruvoyltetrahydropterin/6-carboxytetrahydropterin synthase: PTS (116946139).
* 6-Pyruvoyltetrahydropterin => Tetrahydrobiopterin. Tetrahydrobiopterin + 2 NADP+ <=> 6-Pyruvoyltetrahydropterin + 2 NADPH + 2 H+ (R08208, EC 1.1.1.153). Catalysed by sepiapterin reductase: SPR (116944342).
* Menaquinol => 2,3-Epoxymenaquinone. 2,3-Epoxymenaquinone + Gla protein + H2O <=> Menaquinol + Gla protein precursor + CO2 + Oxygen (R09991, EC 4.1.1.90). Catalysed by vitamin K-dependent gamma-carboxylase: GGCX.
* 2,3-Epoxymenaquinone => Menaquinone. 2,3-Epoxymenaquinone + Dithiothreitol <=> Menaquinone + Oxidized dithiothreitol + H2O (R09992, EC 1.17.4.4). Catalysed by vitamin-K-epoxide reductase (warfarin-sensitive): 116936876, 116939185.
* Menaquinone => Menaquinol. Menaquinone + H+ + NADH <=> Menaquinol + NAD+ (R02964, EC 1.6.5.2). Catalysed by NAD(P)H dehydrogenase (quinone): 116946016.
* NAD+ => NADP+. ATP + NAD+ <=> ADP + NADP+ (R00104, EC 2.7.1.23). Catalysed by NAD+ kinase: NADK (116950511), NADK2 (116952009).
* Dihydrofolate <=> Folate. Dihydrofolate + NAD+ <=> Folate + NADH + H+ (R02235, EC 1.5.1.3). Catalysed by dihydrofolate reductase: DHFR.
* Folate => Tetrahydrofolate. Tetrahydrofolate + 2 NAD+ <=> Folate + 2 NADH + 2 H+ (R00937, EC 1.5.1.3). Catalysed by dihydrofolate reductase: DHFR.
* Tetrahydrofolate <=> THF-L-glutamate. ATP + Tetrahydrofolate + L-Glutamate <=> ADP + Orthophosphate + THF-L-glutamate (R00942, EC 6.3.2.17). Catalysed by folylpolyglutamate synthase: FPGS.
* Folate => Tetrahydrofolate. Tetrahydrofolate + 2 NADP+ <=> Folate + 2 NADPH + 2 H+ (R00940, EC 1.5.1.3). Catalysed by dihydrofolate reductase: DHFR.
* Dihydrofolate <=> Folate. Dihydrofolate + NADP+ <=> Folate + NADPH + H+ (R02236, EC 1.5.1.3). Catalysed by dihydrofolate reductase: DHFR.
* Enzyme N6-(dihydrolipoyl)lysine <=> Enzyme N6-(lipoyl)lysine. Enzyme N6-(dihydrolipoyl)lysine + NAD+ <=> Enzyme N6-(lipoyl)lysine + NADH + H+ (R07618, EC 1.8.1.4). Catalysed by dihydrolipoyl dehydrogenase: DLD (116947485).
* beta-Carotene => Retinal. beta-Carotene + Oxygen <=> 2 Retinal (R00032, EC 1.13.11.63). Catalysed by beta-carotene 15,15'-dioxygenase: 116944239, 116952124, BCO1 (116955979).
* Pyridoxal <=> Pyridoxal phosphate. Pyridoxal phosphate + H2O <=> Pyridoxal + Orthophosphate (R00173, EC 3.1.3.74). Catalysed by pyridoxal phosphate phosphatase PHOSPHO2: 116954790.
* Pyridoxal <=> Pyridoxal phosphate. ATP + Pyridoxal <=> ADP + Pyridoxal phosphate (R00174, EC 2.7.1.35). Catalysed by pyridoxine kinase: PDXK (116952994).
* L-Methionine => S-Adenosyl-L-methionine. Orthophosphate + Diphosphate + S-Adenosyl-L-methionine <=> ATP + L-Methionine + H2O (R00177, EC 2.5.1.6). Catalysed by S-adenosylmethionine synthetase: 116937781, MAT2B (116942844), 116956974.
* Nicotinate => Nicotinate D-ribonucleotide. Nicotinate D-ribonucleotide + Diphosphate + ADP + Orthophosphate <=> Nicotinate + 5-Phospho-alpha-D-ribose 1-diphosphate + ATP + H2O + H+ (R01724, EC 6.3.4.21). Catalysed by nicotinate phosphoribosyltransferase: NAPRT (116955375).
* Cob(I)alamin => Cobamide coenzyme. ATP + Cob(I)alamin <=> Triphosphate + Cobamide coenzyme (R01492, EC 2.5.1.17). Catalysed by cob(I)alamin adenosyltransferase: MMAB.
* Pyridoxine <=> Pyridoxine phosphate. ATP + Pyridoxine <=> ADP + Pyridoxine phosphate (R01909, EC 2.7.1.35). Catalysed by pyridoxine kinase: PDXK.
* Pyridoxine <=> Pyridoxine phosphate. Pyridoxine + Orthophosphate <=> Pyridoxine phosphate + H2O (R01911, EC 3.1.3.74). Catalysed by pyridoxal phosphate phosphatase PHOSPHO2: 116954790.
* Retinol <=> Retinal. Retinol + NAD+ <=> Retinal + NADH + H+ (R02124, EC 1.1.1.105). Catalysed by all-trans-retinol dehydrogenase (NAD+): SDR16C5 (116942594).
* 3-(4-Hydroxyphenyl)pyruvate => Homogentisate. 3-(4-Hydroxyphenyl)pyruvate + Oxygen <=> Homogentisate + CO2 (R02521, EC 1.13.11.27). Catalysed by 4-hydroxyphenylpyruvate dioxygenase: HPD (116950076).
* L-Cysteine => [Enzyme]-S-sulfanylcysteine. [Enzyme]-cysteine + L-Cysteine <=> [Enzyme]-S-sulfanylcysteine + L-Alanine (R07460, EC 2.8.1.7). Catalysed by cysteine desulfurase: NFS1 (116944108).
* Retinol <=> Retinal. Retinol + NADP+ <=> Retinal + NADPH + H+ (R08379, EC 1.1.1.300). Catalysed by short-chain dehydrogenase/reductase 3: DHRS3 (116950500); retinol dehydrogenase 12: 116940251, 116947331, 116947670; retinol dehydrogenase 13: RDH13 (116939697).
* 7,8-Dihydrobiopterin => Tetrahydrobiopterin. Tetrahydrobiopterin + NADP+ <=> 7,8-Dihydrobiopterin + NADPH + H+ (R11765, EC 1.5.1.3). Catalysed by dihydrofolate reductase: DHFR.
* THF-polyglutamate <=> THF-polyglutamate. ATP + THF-polyglutamate(n) + L-Glutamate <=> ADP + Orthophosphate + THF-polyglutamate(n+1) (R04241, EC 6.3.2.17). Catalysed by folylpolyglutamate synthase: FPGS.
* THF-polyglutamate => Tetrahydrofolate. THF-polyglutamate + (n-1) H2O <=> Tetrahydrofolate + (n-1) L-Glutamate (R04242, EC 3.4.19.9). Catalysed by gamma-glutamyl hydrolase: 116940654, 116940755, 116941273, 116947235.

This pathway is Biosynthesis of cofactors - Petromyzon marinus (sea lamprey).
KEGG pathway pmrn01240
Class: Pathway map

Modules complete in this genome
* Ubiquinone biosynthesis, eukaryotes, 4-hydroxybenzoate + polyprenyl-PP => ubiquinone (M00128)
* Ascorbate biosynthesis, animals, glucose-1P => ascorbate (M00129)
* Adenine ribonucleotide biosynthesis, IMP => ADP,ATP (M00049)
* Pyrimidine ribonucleotide biosynthesis, UMP => UDP/UTP,CDP/CTP (M00052)
* C1-unit interconversion, eukaryotes (M00141)
* Glutathione biosynthesis, glutamate => glutathione (M00118)
* Tetrahydrobiopterin biosynthesis, GTP => BH4 (M00842)
* Lipoic acid biosynthesis, eukaryotes, octanoyl-ACP => dihydrolipoyl-H (M00882)
* Lipoic acid biosynthesis, animals and bacteria, octanoyl-ACP => dihydrolipoyl-H => dihydrolipoyl-E2 (M00883)
* Molybdenum cofactor biosynthesis, GTP => molybdenum cofactor (M00880)
* NAD biosynthesis, tryptophan => quinolinate => NAD (M00912)
